One subsystem of AGORA2 Escherichia coli FRIK1997, a genome-scale metabolic model of Escherichia coli FRIK1997, version 2.01: 8 reactions and 9 genes.

1. CMP-N-acetylneuraminate:alpha-N-acetylneuraminyl-2,3-beta-D-galactoside alpha-2,8-N-acetylneuraminyltransferase
   CMP-N-acetyl-beta-neuraminate(2-) + alpha-N-acetylneuraminosyl-(2->3)-beta-D-galactosyl-(1->4)-beta-D-glucosylceramide(1-) ⇌ CMP + GD3 + H+  (cytosol)
   Genes: BC48_RS03200 or WP_000347215.1

2. CMP-N-acetylneuraminate:alpha-N-acetylneuraminyl-2,3-beta-D-galactoside alpha-2,8-N-acetylneuraminyltransferase
   alpha-N-Acetylneuraminyl-2,3-beta-D-galactosyl-R + CMP-N-acetyl-beta-neuraminate(2-) ⇌ alpha-N-Acetylneuraminyl-2,8-alpha-N-acetylneuraminyl-2,3-beta-D- galactosyl-R + CMP + H+  (cytosol)
   Genes: BC48_RS03200 or WP_000347215.1

3. Acylneuraminyl hydrolase
   N-acetylneuraminate + GT1b ⇌ GQ1 + H2O  (cytosol)
   Genes: WP_000871478.1

4. Acylneuraminyl hydrolase
   N-acetylneuraminate + D-galactosyl-N-acylsphingosine + H+ ⇌ N-Acetylneuraminyl-Galactosylceramide + H2O  (cytosol)
   Genes: WP_000871478.1

5. beta-L-galactose-1-phosphate phosphohydrolase
   D-galactopyranose 1-phosphate + H2O ⇌ L-Galactose + phosphate  (cytosol)
   Genes: WP_001302045.1

6. Dolichyl-beta-D-mannosyl-phosphate dolichylphosphohydrolase
   Dolichyl phosphate D-mannose, human liver homolog + 10 H2O ⇌ dolichyl phosphate(2-) + 10 H+ + 10 D-Mannose  (cytosol)
   Genes: WP_001302384.1

7. D-Galactosyl-N-acetyl-D-galactosaminyl-(N-acetylneuraminyl)-D- galactosyl-D-glucosylceramide galactohydrolase
   ganglioside GM1 + H2O ⇌ N-Acetyl-D-galactosaminyl-1,4-beta-N-acetylneuraminyl-2,3-alpha-D- galactosyl-1,4-beta-D-glucosylceramide + D-Galactose  (cytosol)
   Genes: BC48_RS02785 or WP_000177948.1

8. UDP-alpha-D-galactose:D-galactosyl-(1->4)-beta-D-glucosyl-R 3-beta-galactosyltransferase
   D-Galactosyl-1,4-beta-D-glucosyl-R + UDP-D-galactose(2-) ⇌ D-Galactosyl-1,3-beta-D-galactosyl-1,4-beta-D-glucosyl-R + H+ + UDP  (cytosol)
   Genes: BC48_RS01620 or WP_000139661.1

Subsystem: N-glycan degradation